One subsystem of GCA_014931415.1 (dienerlab/2026_strain_course), a genome-scale metabolic model of an organism or community that the file does not name: 5 reactions and 1 gene.

1. alpha-D-Glucose 1-phosphate 1,6-phosphomutase, EC 5.4.2.2
   Glucose-1-phosphate ⇌ D-glucose-6-phosphate  (cytosol)
   Genes: CP063121_1_776

2. D-Ribose 1,5-phosphomutase, EC 5.4.2.2
   Ribose 1-phosphate ⇌ ribose-5-phosphate  (cytosol)
   Genes: CP063121_1_776

3. alpha-D-Hexose 1-phosphate 1,6-phosphomutase, EC 5.4.2.2
   alpha-D-Hexose 1-phosphate ⇌ alpha-D-Hexose 6-phosphate  (cytosol)
   Genes: CP063121_1_776

4. alpha-D-glucose 1,6-phosphomutase, EC 5.4.2.2
   Glucose-1-phosphate ⇌ beta-D-Glucose 6-phosphate  (cytosol)
   Genes: CP063121_1_776

5. D-Ribose 1,5-phosphomutase, EC 5.4.2.2
   Ribose 1-phosphate ⇌ alpha-D-Ribose 5-phosphate  (cytosol)
   Genes: CP063121_1_776

Subsystem: CDP-6-deoxy-D-gulose biosynthesis